Carbon fixation in photosynthetic organisms - Saccharolobus islandicus L.S.2.15
KEGG pathway sis00710
Organism: Saccharolobus islandicus L.S.2.15 (Prokaryotes > Archaea > Thermoproteota > Saccharolobus)
Projected from a reference pathway through KEGG orthologs, so not all of it need apply to this organism.
Class: Metabolism > Energy metabolism

[CAM (Crassulacean acid metabolism), dark (module M00168, complete in this genome)]
1) Phosphoenolpyruvate + CO2 => Oxaloacetate. Orthophosphate + Oxaloacetate <=> H2O + Phosphoenolpyruvate + CO2 (R00345, EC 4.1.1.31). Catalysed by phosphoenolpyruvate carboxylase: LS215_0069.
2) Oxaloacetate => (S)-Malate. (S)-Malate + NAD+ <=> Oxaloacetate + NADH + H+ (R00342, EC 1.1.1.37). Catalysed by malate dehydrogenase: LS215_2892.

[Further reactions]
* 3-Phospho-D-glycerate => 3-Phospho-D-glyceroyl phosphate. ATP + 3-Phospho-D-glycerate <=> ADP + 3-Phospho-D-glyceroyl phosphate (R01512, EC 2.7.2.3). Catalysed by phosphoglycerate kinase: LS215_1688.
* 3-Phospho-D-glyceroyl phosphate => D-Glyceraldehyde 3-phosphate. D-Glyceraldehyde 3-phosphate + Orthophosphate + NAD+ <=> 3-Phospho-D-glyceroyl phosphate + NADH + H+ (R01061, EC 1.2.1.59). Catalysed by glyceraldehyde-3-phosphate dehydrogenase (NAD(P)+) (phosphorylating): LS215_1689.
* 3-Phospho-D-glyceroyl phosphate => D-Glyceraldehyde 3-phosphate. D-Glyceraldehyde 3-phosphate + Orthophosphate + NADP+ <=> 3-Phospho-D-glyceroyl phosphate + NADPH + H+ (R01063, EC 1.2.1.59). Catalysed by glyceraldehyde-3-phosphate dehydrogenase (NAD(P)+) (phosphorylating): LS215_1689.
* D-Glyceraldehyde 3-phosphate <=> Glycerone phosphate (R01015, EC 5.3.1.1). Catalysed by triosephosphate isomerase (TIM): LS215_2885.
* D-Glyceraldehyde 3-phosphate + Glycerone phosphate => D-Fructose 1,6-bisphosphate. D-Fructose 1,6-bisphosphate <=> Glycerone phosphate + D-Glyceraldehyde 3-phosphate (R01068, EC 4.1.2.13). Catalysed by fructose-bisphosphate aldolase, class I: LS215_2301.
* D-Fructose 6-phosphate + D-Glyceraldehyde 3-phosphate <=> D-Erythrose 4-phosphate + D-Xylulose 5-phosphate (R01067, EC 2.2.1.1). Catalysed by transketolase: LS215_1940, LS215_1941.
* D-Erythrose 4-phosphate + Glycerone phosphate => Sedoheptulose 1,7-bisphosphate. Sedoheptulose 1,7-bisphosphate <=> Glycerone phosphate + D-Erythrose 4-phosphate (R01829, EC 4.1.2.13). Catalysed by fructose-bisphosphate aldolase, class I: LS215_2301.
* Sedoheptulose 7-phosphate + D-Glyceraldehyde 3-phosphate <=> D-Ribose 5-phosphate + D-Xylulose 5-phosphate (R01641, EC 2.2.1.1). Catalysed by transketolase: LS215_1940, LS215_1941.
* D-Ribose 5-phosphate <=> D-Ribulose 5-phosphate (R01056, EC 5.3.1.6). Catalysed by ribose 5-phosphate isomerase A: LS215_1331.

[Modules complete in this genome]
* CAM (Crassulacean acid metabolism), dark (M00168)
